Organism: Bos taurus
Category: Metabolite Pathway / Metabolic
Propagated by homology from SMP0016663

## Summary
A triglyceride (TG, triacylglycerol, TAG, or triacylglyceride) is an ester derived from glycerol and three fatty acids. Triglycerides are the main constituents of body fat in humans and other animals, as well as vegetable fat. They are also present in the blood to enable the bidirectional transference of adipose fat and blood glucose from the liver, and are a major component of human skin oils. (Wikipedia) De novo biosynthesis of triglycerides is also known as the phosphatidic acid pathway, and it is mainly associated with the liver and adipose tissue. All membrane-localized enzymes are coloured dark green in the image. First, dihydroxyacetone phosphate (or glycerone phosphate) from glycolysis is used by the cytosolic enzyme glycerol-3-phosphate dehydrogenase [NAD(+)] to synthesize sn-glycerol 3-phosphate. Second, the mitochondrial outer membrane enzyme glycerol-3-phosphate acyltransferase esterifies an acyl-group to the sn-1 position of sn-glycerol 3-phosphate to form 1-acyl-sn-glycerol 3-phosphate (lysophosphatidic acid or LPA). The next three steps are localized to the endoplasmic reticulum membrane. The enzyme 1-acyl-sn-glycerol-3-phosphate acyltransferase converts LPA into phosphatidic acid (1,2-diacyl-sn-glycerol 3-phosphate) by esterifying an acyl-group to the sn-2 position of the glycerol backbone. Next, magnesium-dependent phosphatidate phosphatase catalyzes the conversion of phosphatidic acid into diacylglycerol. Last, the enzyme diacylglycerol O-acyltransferase synthesizes triacylglycerol from diacylglycerol and a fatty acyl-CoA.

## Reactions among these elements
1. Dihydroxyacetone phosphate + NADH => Glycerol 3-phosphate + NAD; catalyst: Glycerol-3-phosphate dehydrogenase [NAD(+)], cytoplasmic (GPD1)
2. Tetradecanoyl-CoA  + Glycerol 3-phosphate => Coenzyme A + LysoPA(14:0/0:0); catalyst: Glycerol-3-phosphate acyltransferase (GNPAT), glycerol-3-phosphate acyltransferase
3. LysoPA(14:0/0:0) + Arachidonyl-CoA => Coenzyme A + PA(14:0/20:4(5Z,8Z,11Z,14Z)); catalyst: 1-Acyl-sn-glycerol-3-phosphate acyltransferase (AGPAT1)
4. PA(14:0/20:4(5Z,8Z,11Z,14Z)) + Water => DG(14:0/20:4(5Z,8Z,11Z,14Z)/0:0) + Phosphate; catalyst: Phosphatidate phosphatase
5. DG(14:0/20:4(5Z,8Z,11Z,14Z)/0:0) + Oleoyl-CoA => TG(14:0/20:4(5Z,8Z,11Z,14Z)/18:1(9Z)) + Coenzyme A; catalyst: Diacylglycerol O-acyltransferase

## Proteins
Glycerol-3-phosphate dehydrogenase [NAD(+)], cytoplasmic (GPD1, Q5EA88)

## Metabolites
Arachidonyl-CoA; Coenzyme A; DG(14:0/20:4(5Z,8Z,11Z,14Z)/0:0); Dihydroxyacetone phosphate; Glycerol 3-phosphate; Hydrogen Ion; LysoPA(14:0/0:0); NAD; NADH; Oleoyl-CoA; PA(14:0/20:4(5Z,8Z,11Z,14Z)); Phosphate; Tetradecanoyl-CoA ; TG(14:0/20:4(5Z,8Z,11Z,14Z)/18:1(9Z)); Water

## References
PMID 16305752, PMID 16276094, PMID 11860120, PMID 19393038, PMID 11827942, PMID 12077321

Pathway: De Novo Triacylglycerol Biosynthesis TG(14:0/20:4(5Z,8Z,11Z,14Z)/18:1(9Z)) (SMP0151247, PW152916)